AGORA2 Salmonella enterica subsp enterica serovar Enteritidis str CDC 2010K 1010: Drug metabolism
Organism: Salmonella enterica subsp enterica serovar Enteritidis str CDC 2010K 1010
11 reactions and 2 genes.

1. 5-aminosalicylic acid acetylation
   5-Aminosalicylic Acid (Mesalamine) + Acetyl-CoA -> N-Acetyl-5-Aminosalicylic Acid + CoA  (cytosol)
   Genes: 885382.3.3994_48.peg

2. Chloramphenicol Microbiota nitroreduction, periplasmatic
   Chloramphenicol [periplasm] + H+ [cytosol] + NADPH [cytosol] <-> H2O [cytosol] + NADP+ [cytosol] + Nitrosochloramphenicol [periplasm]

3. Cytochrome Cbb3 oxidase (Ubiquinol), periplasmatic
   4 H+ [cytosol] + 0.5 O2 [cytosol] + Ubiquinol-8 [cytosol] -> H2O [cytosol] + 4 H+ [periplasm] + Ubiquinone-8 [cytosol]

4. Clonazepam Microbiota nitroreduction, periplasmatic
   Clonazepam [periplasm] + 3 H+ [cytosol] + 3 NADPH [cytosol] <-> 7-Aminoclonazepam [periplasm] + 2 H2O [cytosol] + 3 NADP+ [cytosol]

5. Cytosine Deaminase (5-Fluorocytosine)
   5-Fluorocytosine + H2O + H+ -> 5-Fluorouracil + Ammonium  (cytosol)
   Genes: 885382.3.2168.peg

6. H+/K+ Gastric/Non-Gastric P-ATPase And ABC ATPase, periplasmatic, EC 3.6.3.10, 3.6.3.12
   ATP [cytosol] + H2O [cytosol] + potassium [periplasm] -> ADP [cytosol] + H+ [periplasm] + potassium [cytosol] + phosphate [cytosol]

7. 5-aminosalicylic acid acetylation
   Acetyl-CoA + Isoniazid <-> N-Acetylisoniazid + CoA  (cytosol)
   Genes: 885382.3.3994_48.peg

8. Nitrazepam Microbiota nitroreduction, periplasmatic
   3 H+ [periplasm] + 3 NADPH [cytosol] + Nitrazepam, Benzalin, Neozepam [periplasm] <-> 7-Amino Nitrozepam [periplasm] + 2 H2O [periplasm] + 3 NADP+ [cytosol]

9. Selenate reductase (2-demethylmenaquinone), periplasmatic
   2-Demethylmenaquinol 8 [cytosol] + selenate [periplasm] -> 2-Demethylmenaquinone 8 [cytosol] + H2O [periplasm] + selenite [periplasm]

10. Selenate reductase (Menaquinol), periplasmatic
   Menaquinol 8 [cytosol] + selenate [periplasm] -> H2O [periplasm] + Menaquinone 8 [cytosol] + selenite [periplasm]

11. NAD(P) transhydrogenase, periplasmatic, EC 1.6.1.1
   2 H+ [periplasm] + NADH [cytosol] + NADP+ [cytosol] -> 2 H+ [cytosol] + NAD+ [cytosol] + NADPH [cytosol]

Genes: 885382.3.3994_48.peg, 885382.3.2168.peg